# 1-Acyl-sn-glycero-3-phosphoethanolamine (N-C14:0) metabolism (SMP0681676)

Organism: Bacteroides uniformis
Category: Metabolite Pathway / Metabolic
Propagated by homology from SMP0653278

## Summary
The metabolism of 1-Acyl-sn-glycero-3-phosphoethanolamine compounds represents a tightly coordinated sequence of biosynthetic and degradative processes that connect lipid metabolism with central carbon pathways such as glycolysis. The pathway typically begins with the formation of glycerol 3-phosphate, generated through the NADPH-dependent reduction of dihydroxyacetone phosphate (DHAP) by glycerol-3-phosphate dehydrogenase, linking the lipid pathway to glycolytic intermediates. This glycerol 3-phosphate then serves as a foundational scaffold for phospholipid biosynthesis. In the first acylation step, glycerol-3-phosphate acyltransferase transfers an acyl group from a corresponding acyl-CoA (such as lauroyl-, myristoyl-, or palmitoyl-CoA) to the sn-1 position, producing a lysophosphatidic acid (LysoPA) species. A second acyl chain, typically unsaturated, is added at the sn-2 position by 1-acylglycerol-3-phosphate O-acyltransferase, forming a fully acylated phosphatidic acid (PA). This PA is then activated by CDP-diglyceride synthetase using cytidine triphosphate (CTP) to yield CDP-diacylglycerol (CDP-DG), a key intermediate in the biosynthesis of phospholipids. Through the action of phosphatidylserine synthase, L-serine is incorporated to form phosphatidylserine (PS), which is subsequently decarboxylated by phosphatidylserine decarboxylase to produce phosphatidylethanolamine (PE). This PE can then undergo N-acylation of its ethanolamine headgroup, catalyzed by phospholipase A1, which transfers an additional acyl group (often saturated) from an acyl-CoA to form 1-Acyl-sn-glycero-3-phosphoethanolamine (N-acyl-PE). At this point, the N-acyl-PE molecule may function as a membrane-associated signaling or structural lipid. However, it can also be routed back into central metabolism. Glycerophosphoryl diester phosphodiesterase hydrolyzes the compound to yield 1-acyl-sn-glycerol 3-phosphate, ethanolamine, and a proton. The liberated ethanolamine is further catabolized by ethanolamine ammonia-lyase, which converts it into acetaldehyde and ammonia. Acetaldehyde is then oxidized by acetaldehyde dehydrogenase in the presence of NAD⁺ and Coenzyme A to form acetyl-CoA, a core metabolic intermediate that feeds directly into the TCA cycle or glycolysis via the acetyl-CoA.